Porphyrin metabolism - Clostridium botulinum F 230613
KEGG pathway cbm00860
Organism: Clostridium botulinum F 230613 (Prokaryotes > Bacteria > Clostridia > Clostridium)
Projected from a reference pathway through KEGG orthologs, so not all of it need apply to this organism.
Class: Metabolism > Metabolism of cofactors and vitamins

Cobalamin biosynthesis, anaerobic, uroporphyrinogen III => sirohydrochlorin => cobyrinate a,c-diamide (module M00924, partly present)
Step 1: Uroporphyrinogen III => Precorrin 2. Reaction R03194. No gene is listed for this step.
Step 2: Precorrin 2 => Sirohydrochlorin. Precorrin 2 + NAD+ <=> Sirohydrochlorin + NADH + H+ (R03947, EC 1.3.1.76). Catalysed by precorrin-2 dehydrogenase: CBF_0978.
Step 3: Sirohydrochlorin => Cobalt-sirohydrochlorin. Sirohydrochlorin + Cobalt ion <=> Cobalt-sirohydrochlorin + 2 H+ (R05807, EC 4.99.1.3). Catalysed by sirohydrochlorin cobaltochelatase: cbiK (CBF_1011).
Step 4: Cobalt-sirohydrochlorin => Cobalt-factor III. Cobalt-sirohydrochlorin + S-Adenosyl-L-methionine <=> Cobalt-factor III + S-Adenosyl-L-homocysteine (R05808, EC 2.1.1.151). Catalysed by precorrin-2/cobalt-factor-2 C20-methyltransferase: cobI (CBF_1005).
Step 5: Cobalt-factor III => Cobalt-precorrin 4. S-Adenosyl-L-methionine + Cobalt-factor III + Reduced acceptor <=> S-Adenosyl-L-homocysteine + Cobalt-precorrin 4 + Acceptor (R11580, EC 2.1.1.272). Catalysed by precorrin-3B C17-methyltransferase / cobalt-factor III methyltransferase: cobJ (CBF_1008).
Step 6: Cobalt-precorrin 4 => Cobalt-precorrin 5A. Cobalt-precorrin 4 + S-Adenosyl-L-methionine <=> Cobalt-precorrin 5A + S-Adenosyl-L-homocysteine (R05810, EC 2.1.1.271). Catalysed by precorrin-4/cobalt-precorrin-4 C11-methyltransferase: cobM (CBF_1006).
Step 7: Cobalt-precorrin 5A => Cobalt-precorrin 5B. Cobalt-precorrin 5A + H2O <=> Cobalt-precorrin 5B + Acetaldehyde (R07772, EC 3.7.1.12). Catalysed by cobalt-precorrin 5A hydrolase: cbiG (CBF_1007).
Step 8: Cobalt-precorrin 5B => Cobalt-precorrin 6. Cobalt-precorrin 5B + S-Adenosyl-L-methionine <=> Cobalt-precorrin 6 + S-Adenosyl-L-homocysteine (R07773, EC 2.1.1.195). Catalysed by cobalt-precorrin-5B (C1)-methyltransferase: CBF_0994.
Step 9: Cobalt-precorrin 6 => Cobalt-dihydro-precorrin 6. Cobalt-precorrin 6 + NADH + H+ <=> Cobalt-dihydro-precorrin 6 + NAD+ (R05812, EC 1.3.1.106). Catalysed by precorrin-6A/cobalt-precorrin-6A reductase: cobK (CBF_1009).
Step 10: Cobalt-dihydro-precorrin 6 => Cobalt-precorrin 7. Cobalt-dihydro-precorrin 6 + S-Adenosyl-L-methionine <=> Cobalt-precorrin 7 + S-Adenosyl-L-homocysteine + CO2 (R07774, EC 2.1.1.196). Catalysed by cobalt-precorrin-6B (C15)-methyltransferase: cbiT (CBF_0997).
Step 11: Cobalt-precorrin 7 => Cobalt-precorrin 8. Cobalt-precorrin 7 + S-Adenosyl-L-methionine <=> Cobalt-precorrin 8 + S-Adenosyl-L-homocysteine (R07775, EC 2.1.1.289). Catalysed by cobalt-precorrin-7 (C5)-methyltransferase: cbiE (CBF_0995).
Step 12: Cobalt-precorrin 8 => Cobyrinate. Reaction R05814. No gene is listed for this step.
Step 13: Cobyrinate => Cob(II)yrinate a,c diamide. Cobyrinate + 2 L-Glutamine + 2 ATP + 2 H2O <=> Cob(II)yrinate a,c diamide + 2 L-Glutamate + 2 ADP + 2 Orthophosphate (R05815, EC 6.3.5.11). Catalysed by cobyrinic acid a,c-diamide synthase: cobB (CBF_0983).

Cobalamin biosynthesis, cobyrinate a,c-diamide => cobalamin (module M00122, partly present)
Step 1: Cob(II)yrinate a,c diamide => Adenosyl cobyrinate a,c diamide. 2 ATP + 2 Cob(II)yrinate a,c diamide + [Reduced NADPH---hemoprotein reductase] <=> 2 Triphosphate + 2 Adenosyl cobyrinate a,c diamide + [Oxidized NADPH---hemoprotein reductase] (R12184, EC 2.5.1.17). Catalysed by cob(I)alamin adenosyltransferase: cobO (CBF_1013).
Step 2: Adenosyl cobyrinate a,c diamide => Adenosyl cobyrinate hexaamide. Reaction R05225. No gene is listed for this step.
Step 3: Adenosyl cobyrinate hexaamide => Adenosyl cobinamide. ATP + Adenosyl cobyrinate hexaamide + (R)-1-Aminopropan-2-ol <=> ADP + Orthophosphate + Adenosyl cobinamide (R07302, EC 6.3.1.10). Catalysed by adenosylcobinamide-phosphate synthase: CBF_0973.
Step 4: Adenosyl cobinamide => Adenosyl cobinamide phosphate. Adenosyl cobinamide + ATP <=> Adenosyl cobinamide phosphate + ADP (R05221, EC 2.7.1.156). Catalysed by adenosylcobinamide kinase / adenosylcobinamide-phosphate guanylyltransferase: cobU (CBF_0968). Alternatively: Adenosyl cobinamide + GTP <=> Adenosyl cobinamide phosphate + GDP (R06558, EC 2.7.1.156). Catalysed by adenosylcobinamide kinase / adenosylcobinamide-phosphate guanylyltransferase: cobU.
  Alternative to steps 3-4: Adenosyl cobyrinate hexaamide => Adenosyl cobinamide phosphate. Adenosyl cobyrinate hexaamide + D-1-Aminopropan-2-ol O-phosphate + ATP <=> Adenosyl cobinamide phosphate + ADP + Orthophosphate (R06529, EC 6.3.1.10). Catalysed by adenosylcobinamide-phosphate synthase: CBF_0973.
Step 5: Adenosyl cobinamide phosphate => Adenosine-GDP-cobinamide. Adenosyl cobinamide phosphate + GTP <=> Adenosine-GDP-cobinamide + Diphosphate (R05222, EC 2.7.7.62). Catalysed by adenosylcobinamide kinase / adenosylcobinamide-phosphate guanylyltransferase: cobU.
Step 6: New starting compound: Dimethylbenzimidazole => N1-(5-Phospho-alpha-D-ribosyl)-5,6-dimethylbenzimidazole. Reaction R04148. No gene is listed for this step.
Step 7: N1-(5-Phospho-alpha-D-ribosyl)-5,6-dimethylbenzimidazole => alpha-Ribazole. N1-(5-Phospho-alpha-D-ribosyl)-5,6-dimethylbenzimidazole + H2O <=> alpha-Ribazole + Orthophosphate (R04594, EC 3.1.3.73). Catalysed by alpha-ribazole phosphatase: cobC (CBF_0871).
Step 8: Adenosine-GDP-cobinamide + alpha-Ribazole => Cobamide coenzyme. Cobamide coenzyme + GMP <=> Adenosine-GDP-cobinamide + alpha-Ribazole (R05223, EC 2.7.8.26). Catalysed by adenosylcobinamide-GDP ribazoletransferase: cobS (CBF_0873).

Further reactions
  Precorrin 2 => Precorrin 3A. S-Adenosyl-L-methionine + Precorrin 2 <=> S-Adenosyl-L-homocysteine + Precorrin 3A + H+ (R03948, EC 2.1.1.130). Catalysed by precorrin-2/cobalt-factor-2 C20-methyltransferase: cobI.
  Precorrin 3B => Precorrin 4. S-Adenosyl-L-methionine + Precorrin 3B <=> S-Adenosyl-L-homocysteine + Precorrin 4 (R05180, EC 2.1.1.131). Catalysed by precorrin-3B C17-methyltransferase / cobalt-factor III methyltransferase: cobJ.
  Precorrin 4 => Precorrin 5. S-Adenosyl-L-methionine + Precorrin 4 <=> S-Adenosyl-L-homocysteine + Precorrin 5 (R05181, EC 2.1.1.133). Catalysed by precorrin-4/cobalt-precorrin-4 C11-methyltransferase: cobM.
  Precorrin 6X => Precorrin 6Y. Precorrin 6Y + NADP+ <=> Precorrin 6X + NADPH + H+ (R05150, EC 1.3.1.54). Catalysed by precorrin-6A/cobalt-precorrin-6A reductase: cobK.
  Hydrogenobyrinate => Hydrogenobyrinate a,c diamide. Hydrogenobyrinate + 2 L-Glutamine + 2 ATP + 2 H2O <=> Hydrogenobyrinate a,c diamide + 2 Orthophosphate + 2 L-Glutamate + 2 ADP (R05224, EC 6.3.5.9). Catalysed by cobyrinic acid a,c-diamide synthase: cobB.
  5-Aminolevulinate => Porphobilinogen. 2 5-Aminolevulinate <=> Porphobilinogen + 2 H2O (R00036, EC 4.2.1.24). Catalysed by porphobilinogen synthase: CBF_0982.
  Porphobilinogen => Hydroxymethylbilane. 4 Porphobilinogen + H2O <=> Hydroxymethylbilane + 4 Ammonia (R00084, EC 2.5.1.61). Catalysed by hydroxymethylbilane synthase: hemC (CBF_0979).
  Uroporphyrinogen III => Coproporphyrinogen III. Uroporphyrinogen III <=> Coproporphyrinogen III + 4 CO2 (R03197, EC 4.1.1.37). Catalysed by uroporphyrinogen decarboxylase: CBF_2282.
  Protoporphyrinogen IX => Protoporphyrin. Protoporphyrinogen IX + 3 Quinone <=> Protoporphyrin + 3 Hydroquinone (R09489, EC 1.3.5.3). Catalysed by menaquinone-dependent protoporphyrinogen oxidase: CBF_1078.
  Cob(I)yrinate a,c diamide => Adenosyl cobyrinate a,c diamide. Cob(I)yrinate a,c diamide + ATP <=> Adenosyl cobyrinate a,c diamide + Triphosphate (R05220, EC 2.5.1.17). Catalysed by cob(I)alamin adenosyltransferase: cobO.
  Uroporphyrinogen I => Coproporphyrinogen I. Uroporphyrinogen I <=> Coproporphyrinogen I + 4 CO2 (R04972, EC 4.1.1.37). Catalysed by uroporphyrinogen decarboxylase: CBF_2282.
  Cob(I)alamin => Cobamide coenzyme. ATP + Cob(I)alamin <=> Triphosphate + Cobamide coenzyme (R01492, EC 2.5.1.17). Catalysed by cob(I)alamin adenosyltransferase: cobO.
  L-Threonine => L-Threonine O-3-phosphate. L-Threonine + ATP <=> L-Threonine O-3-phosphate + ADP (R06531, EC 2.7.1.177). Catalysed by L-threonine kinase: CBF_1012.
  L-Threonine O-3-phosphate => D-1-Aminopropan-2-ol O-phosphate. L-Threonine O-3-phosphate <=> D-1-Aminopropan-2-ol O-phosphate + CO2 (R06530, EC 4.1.1.81). Catalysed by threonine-phosphate decarboxylase: CBF_0974.
  Cobinamide => Adenosyl cobinamide. ATP + Cobinamide <=> Triphosphate + Adenosyl cobinamide (R07268, EC 2.5.1.17). Catalysed by cob(I)alamin adenosyltransferase: cobO.
